Peptidoglycan biosynthesis in Limosilactobacillus fermentum
Subsystem of Lactobacillus fermentum strain VRI-003 (Tjmoutinho/Lactobacillus), a genome-scale metabolic model of Limosilactobacillus fermentum. It holds 7 reactions and 5 genes.
The model file names no subsystems; reactions are grouped by the subsystem or pathway that their identifiers have in BiGG, VMH, KEGG or MetaCyc, so a group may be only a fragment of its pathway.

reaction | equation | compartment | EC | gene rule | PMID
UDP-N-acetylmuramoyl-L-alanyl-D-glutamate:L-lysine gamma-ligase (ADP-forming) | ATP + L-Lysine + UDP-N-acetylmuramoyl-L-alanyl-D-glutamate ⇌ ADP + Phosphate + H+ + UDP-N-acetylmuramoyl-L-alanyl-D-glutamyl-L-lysine | cytosol | 6.3.2.7 | 1613_._132_._peg_._1399 | -
Undecaprenyl-diphosphate phosphohydrolase | H2O + Bactoprenyl diphosphate → Phosphate + 2 H+ + Undecaprenylphosphate | cytosol | 3.6.1.27 | 1613_._132_._peg_._1703 | -
UDPMurAc(oyl-L-Ala-D-gamma-Glu-L-Lys-D-Ala-D-Ala):undecaprenyl-phosphate phospho-N-acetylmuramoyl-pentapeptide-transferase | Undecaprenylphosphate + UDPMurAc(oyl-L-Ala-D-gamma-Glu-L-Lys-D-Ala-D-Ala) ⇌ UMP + MurAc(oyl-L-Ala-D-gamma-Glu-L-Lys-D-Ala-D-Ala)-diphospho- undecaprenol | cytosol | 2.7.8.13 | 1613_._132_._peg_._586 | -
UDP-N-acetylmuramoyl-L-alanyl-gamma-D-glutamyl-meso-2,6-diaminopimeloyl-D-alanyl-D-alanine:undecaprenyl-phosphate phospho-N-acetylmuramoyl-pentapeptide-transferase | Undecaprenylphosphate + UDP-N-acetylmuramoyl-L-alanyl-D-glutamyl-6-carboxy-L-lysyl-D-alanyl- D-alanine ⇌ UMP + Undecaprenyl-diphospho-N-acetylmuramoyl-L-alanyl-D-glutamyl-meso-2-6-diaminopimeloyl-D-alanyl-D-alanine | cytosol | 2.7.8.13 | 1613_._132_._peg_._586 | -
UDP-N-acetyl-D-glucosamine:undecaprenyl-diphospho-N-acetylmuramoyl-L-alanyl-gamma-D-glutamyl-meso-2,6-diaminopimeloyl-D-alanyl-D-alanine 4-beta-N-acetylglucosaminlytransferase | UDP-N-acetylglucosamine + Undecaprenyl-diphospho-N-acetylmuramoyl-L-alanyl-D-glutamyl-meso-2-6-diaminopimeloyl-D-alanyl-D-alanine ⇌ UDP + Undecaprenyl-diphospho-N-acetylmuramoyl--N-acetylglucosamine-L-ala-D-glu-meso-2-6-diaminopimeloyl-D-ala-D-ala | cytosol | 2.4.1.227 | 1613_._132_._peg_._588 | -
UDP-N-acetyl-D-glucosamine:N-acetyl-alpha-D-muramyl(oyl-L-Ala-gamma-D-Glu-L-Lys-D-Ala-D-Ala)-diphosphoundecaprenol 4-beta-N-acetylglucosaminlytransferase | UDP-N-acetylglucosamine + MurAc(oyl-L-Ala-D-gamma-Glu-L-Lys-D-Ala-D-Ala)-diphospho- undecaprenol ⇌ UDP + Undecaprenyl-diphospho-N-acetylmuramoyl-(N-acetylglucosamine)-L-alanyl-gamma-D-glutamyl-L-lysyl-D-alanyl-D-alanine | cytosol | 2.4.1.227 | 1613_._132_._peg_._588 | -
Undecaprenyl-diphospho-N-acetylmuramoyl-(N-acetylglucosamine)-L-alanyl-gamma-D-glutamyl-L-lysyl-D-alanyl-D-alanine:ammonia ligase (ADP-forming) | ATP + NH3 + Undecaprenyl-diphospho-N-acetylmuramoyl-(N-acetylglucosamine)-L-alanyl-gamma-D-glutamyl-L-lysyl-D-alanyl-D-alanine → ADP + Phosphate + H+ + Undecaprenyl-diphospho-N-acetylmuramoyl-(N-acetylglucosamine)-L-alanyl-D-isoglutaminyl-L-lysyl-D-alanyl-D-alanine | cytosol | 6.3.5.- | 1613_._132_._peg_._1392 | -

Genes: 1613_._132_._peg_._588, 1613_._132_._peg_._586, 1613_._132_._peg_._1399, 1613_._132_._peg_._1392, 1613_._132_._peg_._1703